One subsystem of P1_B12 (Mvgnu/glyclact), a genome-scale metabolic model of an organism or community that the file does not name: 8 reactions and 2 genes.
The model file names no subsystems; reactions are grouped by the subsystem or pathway that their identifiers have in BiGG, VMH, KEGG or MetaCyc, so a group may be only a fragment of its pathway.

1. NADH hydratase
   H2O + NADH => (R)-NADHX  (cytosol)
   Genes: BKBDPBAP_00194 (can also be spontaneous)

2. NADHX epimerase
   Adenosine 5'-(3-{5-[(2S)-5-carbamoyl-2-hydroxy-3,4-dihydropyridin-1-yl]-5-deoxy-?-D-ribofuranosyl} dihydrogen diphosphate) <=> (R)-NADHX  (cytosol)
   Genes: BKBDPBAP_03348

3. NADH hydratase
   H2O + NADH => Adenosine 5'-(3-{5-[(2S)-5-carbamoyl-2-hydroxy-3,4-dihydropyridin-1-yl]-5-deoxy-?-D-ribofuranosyl} dihydrogen diphosphate)  (cytosol)
   Genes: BKBDPBAP_00194 (can also be spontaneous)

4. NADHX dehydratase
   ADP + Adenosine 5'-(3-{5-[(2S)-5-carbamoyl-2-hydroxy-3,4-dihydropyridin-1-yl]-5-deoxy-?-D-ribofuranosyl} dihydrogen diphosphate) => AMP + H+ + NADH + Phosphate  (cytosol)
   Genes: BKBDPBAP_03348

5. NADPH hydratase
   H2O + NADPH => (R)-NADPHX  (cytosol)
   Genes: BKBDPBAP_00194 (can also be spontaneous)

6. NADPHX epimerase
   (R)-NADPHX <=> (S)-NADPHX  (cytosol)
   Genes: BKBDPBAP_03348

7. NADPHX dehydratase
   ADP + (S)-NADPHX => AMP + H+ + NADPH + Phosphate  (cytosol)
   Genes: BKBDPBAP_03348

8. NADPH hydratase
   H2O + NADPH => (S)-NADPHX  (cytosol)
   Genes: BKBDPBAP_00194 (can also be spontaneous)

Subsystem: Metabolite Repair